One subsystem of 1196190.3 (emmamglass/PATHGENN), a genome-scale metabolic model of Listeria monocytogenes serotype 1/2a str. 10-1047: 3 reactions and 5 genes.
The model file names no subsystems; reactions are grouped by the subsystem or pathway that their identifiers have in BiGG, VMH, KEGG or MetaCyc, so a group may be only a fragment of its pathway.
The model names genes by KEGG entries, such as lmr:LMR479A_0316. These are probably homologs, not this organism's own genes.

- Butirosin B <-> Butirosin A in the cytosol. R08911 (EC 5.1.3.-), encoded by ag:BAE07069.
- FMN + NADPH + H+ <-> FMNH2 + NADP in the cytosol. FMN reductase (EC 1.5.1.-, 1.5.1.29, 1.5.1.38), encoded by lmr:LMR479A_0316 or lmo:lmo2351 or lmn:LM5578_1017 or lmn:LM5578_2314.
- NAD + FMNH2 <-> NADH + FMN + H+ in the cytosol. FMNH2:NAD+ oxidoreductase (EC 1.5.1.-, 1.5.1.29, 1.5.1.39), encoded by lmn:LM5578_2314.

Subsystem: Butirosin and neomycin biosynthesis